One subsystem of Path2Models BMID000000141576, a genome-scale metabolic model of Listeria monocytogenes serovar 1/2a (strain ATCC BAA-679 / EGD-e): 82 reactions and 86 genes.
The model assigns no subsystems; reactions are grouped by the KEGG pathway of their KEGG reaction, so a group may be only a fragment of its pathway. Arrows are two-way because the pipeline did not curate directions.

1. ATP:pyruvate 2-O-phosphotransferase, EC 2.7.1.40
   pyruvate + ATP ⇌ H(+) + ADP + phosphoenolpyruvate  (intracellular)
   Genes: pykA or ndk or lmo0411 or MetaCyc_LMO1570_MONOMER

2. GTP:pyruvate 2-O-phosphotransferase, EC 2.7.1.40
   H(+) + pyruvate + GTP ⇌ H(+) + GDP(2-) + phosphoenolpyruvate  (intracellular)
   Genes: pykA or ndk

3. 2'-Deoxyguanosine 5'-diphosphate:oxidized-thioredoxin 2'-oxidoreductase, EC 1.17.4.1
   thioredoxin + GDP(2-) ⇌ thioredoxin disulfide + H2O + dGDP  (intracellular)
   Genes: nrdF or lmo2155 or MetaCyc_LMO2154_MONOMER or MetaCyc_LMO2155_MONOMER

4. ATP:dGMP phosphotransferase, EC 2.7.4.12, 2.7.4.8
   dGDP + ADP ⇌ ATP + dGMP(2-)  (intracellular)
   Genes: gmk

5. 2'-Deoxyguanosine 5'-triphosphate diphosphohydrolase, EC 3.5.4.25, 3.6.1.-, 3.6.1.19, 3.6.1.23, 3.6.1.55, 3.6.1.56
   H2O + dGTP(3-) ⇌ H(+) + diphosphate(3-) + dGMP(2-)  (intracellular)
   Genes: lmo1239

6. 5-phosphoribosylamine:diphosphate phospho-alpha-D-ribosyltransferase (glutamate-amidating), EC 2.4.2.14
   H2O + L-glutamine zwitterion + 5-phosphoribosyl diphosphate ⇌ diphosphate(3-) + 5-phosphonato-D-ribosylaminium(1-) + L-glutamate  (intracellular)
   Genes: purF or MetaCyc_LMO1768_MONOMER

7. Xanthosine-5'-phosphate:L-glutamine amido-ligase (AMP-forming), EC 6.3.4.1, 6.3.5.2
   H2O + 5'-xanthylate(2-) + ATP + L-glutamine zwitterion ⇌ 2 H(+) + diphosphate(3-) + GMP(3-) + AMP + L-glutamate  (intracellular)
   Genes: guaA or MetaCyc_LMO2749_MONOMER

8. 5'-Phosphoribosylformylglycinamide:L-glutamine amido-ligase (ADP-forming), EC 6.3.5.3
   H2O + ATP + L-glutamine zwitterion + N(2)-formyl-N(1)-(5-phospho-D-ribosyl)glycinamide(2-) ⇌ H(+) + 2-(Formamido)-N1-(5-prime-phosphoribosyl)acetamidine + ADP + L-glutamate + phosphate  (intracellular)
   Genes: purQ or purL or lmo1771 or MetaCyc_LMO1769_MONOMER or MetaCyc_LMO1770_MONOMER

9. 2-(Formamido)-N1-(5-phosphoribosyl)acetamidine cyclo-ligase (ADP-forming), EC 6.3.3.1
   H(+) + ATP + 2-(Formamido)-N1-(5-prime-phosphoribosyl)acetamidine ⇌ H(+) + 5-amino-1-(5-phosphonato-D-ribosyl)imidazol-3-ium + ADP + phosphate  (intracellular)
   Genes: purM or MetaCyc_LMO1767_MONOMER

10. 5-amino-1-(5-phospho-D-ribosyl)imidazole:carbon-dioxide ligase (ADP-forming), EC 6.3.4.18
   2 H(+) + 5-carboxylatoamino-1-(5-O-phosphonato-D-ribosyl)imidazole(3-) + ADP + phosphate ⇌ ATP + 5-amino-1-(5-phosphonato-D-ribosyl)imidazol-3-ium + bicarbonate  (intracellular)
   Genes: purK

11. 1-(5-phospho-D-ribosyl)-5-amino-4-imidazolecarboxylate carboxy-lyase, EC 4.1.1.21
   2 H(+) + 5-amino-1-(5-phosphonato-D-ribosyl)imidazole-4-carboxylate ⇌ CO(2) + 5-amino-1-(5-phosphonato-D-ribosyl)imidazol-3-ium  (intracellular)
   Genes: MetaCyc_LMO1774_MONOMER

12. allantoate amidinohydrolase (decarboxylating), EC 3.5.3.9
   2 H(+) + H2O + allantoate ⇌ CO(2) + NH4(+) + (S)-2-ureidoglycine  (intracellular)
   Genes: lmo0537

13. ATP:carbamate phosphotransferase, EC 2.7.2.2
   2 H(+) + carbamoyl phosphate(2-) + ADP ⇌ CO(2) + NH4(+) + ATP  (intracellular)
   Genes: lmo0039 or MetaCyc_LMO0039_MONOMER

14. R04857, EC 3.5.3.-
   H(+) + H(+) + H2O + 4-ureido-5-imidazole carboxylate ⇌ CO(2) + NH4(+) + 5-Amino-4-imidazole carboxylate  (intracellular)

15. R04732, EC 4.1.1.-
   H(+) + CO(2) + 4-aminoimidazole ⇌ H(+) + 5-Amino-4-imidazole carboxylate  (intracellular)

16. Adenine aminohydrolase, EC 3.5.4.2
   H(+) + adenine + H2O ⇌ NH4(+) + hypoxanthine  (intracellular)
   Genes: adeC

17. Deoxyinosine:orthophosphate ribosyltransferase, EC 2.4.2.1, 2.4.2.4
   hypoxanthine + 2-deoxy-alpha-D-ribose 1-phosphate(2-) ⇌ phosphate + 2'-deoxyinosine  (intracellular)
   Genes: deoD or pnp or MetaCyc_LMO1856_MONOMER

18. Deoxyadenosine aminohydrolase, EC 3.5.4.17, 3.5.4.4
   H(+) + H2O + 2'-deoxyadenosine ⇌ NH4(+) + 2'-deoxyinosine  (intracellular)

19. Xanthosine-5'-phosphate:ammonia ligase (AMP-forming), EC 6.3.4.1, 6.3.5.2
   2 H(+) + diphosphate(3-) + GMP(3-) + AMP ⇌ NH4(+) + 5'-xanthylate(2-) + ATP  (intracellular)
   Genes: guaA or MetaCyc_LMO1096_MONOMER

20. Guanine aminohydrolase, EC 3.5.4.3
   H(+) + H2O + guanine ⇌ NH4(+) + 9H-xanthine  (intracellular)

21. Adenosine aminohydrolase, EC 3.5.4.4
   H(+) + H2O + adenosine ⇌ NH4(+) + inosine  (intracellular)

22. inosine:phosphate alpha-D-ribosyltransferase, EC 2.4.2.1, 2.4.2.15, 2.4.2.44
   hypoxanthine + alpha-D-ribose 1-phosphate(2-) ⇌ inosine + phosphate  (intracellular)
   Genes: deoD or pnp

23. ATP:inosine 5'-phosphotransferase, EC 2.7.1.73
   H(+) + IMP(2-) + ADP ⇌ ATP + inosine  (intracellular)

24. Xanthosine:orthophosphate ribosyltransferase, EC 2.4.2.-, 2.4.2.1
   9H-xanthine + alpha-D-ribose 1-phosphate(2-) ⇌ xanthosine + phosphate  (intracellular)
   Genes: deoD or pnp or MetaCyc_LMO1856_MONOMER or MetaCyc_LMO1953_MONOMER

25. XMP:pyrophosphate phosphoribosyltransferase, EC 2.4.2.22, 2.4.2.8
   9H-xanthine + 5-phosphoribosyl diphosphate ⇌ diphosphate(3-) + 5'-xanthylate(2-)  (intracellular)
   Genes: lmo0219 or lmo1885 or MetaCyc_LMO1885_MONOMER

26. ATP:polynucleotide adenylyltransferase, EC 2.7.7.19, 2.7.7.48, 2.7.7.6
   ATP + A 3'-phosphopolynucleotide ⇌ diphosphate(3-) + A 3'-phosphopolynucleotide  (intracellular)
   Genes: rpoB or rpoC or rpoZ or lmo2560 or rpoA

27. polyribonucleotide:phosphate adenylyltransferase, EC 2.7.7.8
   A 3'-phosphopolynucleotide + phosphate ⇌ A 3'-phosphopolynucleotide + ADP  (intracellular)
   Genes: pnpA

28. polyribonucleotide:phosphate guanylyltransferase, EC 2.7.7.8
   A 3'-phosphopolynucleotide + phosphate ⇌ GDP(2-) + A 3'-phosphopolynucleotide  (intracellular)
   Genes: pnpA

29. GTP:RNA guanylyltransferase (DNA-directed), EC 2.7.7.48, 2.7.7.6
   A 3'-phosphopolynucleotide + GTP ⇌ diphosphate(3-) + A 3'-phosphopolynucleotide  (intracellular)
   Genes: rpoB or rpoC or rpoZ or lmo2560 or rpoA

30. Deoxyadenosine 5'-triphosphate:DNA deoxynucleotidyltransferase (DNA-directed), EC 2.7.7.7
   diphosphate(3-) + DNA ⇌ dATP + DNA  (intracellular)
   Genes: dnaN or lmo0162 or polC or holA or polA or dnaE or dnaX

31. 2'-Deoxyadenosine 5'-triphosphate:oxydized-thioredoxin 2'-oxidoreductase, EC 1.17.4.2
   thioredoxin + ATP ⇌ thioredoxin disulfide + H2O + dATP  (intracellular)
   Genes: lmo0279

32. ATP:dADP phosphotransferase, EC 2.7.4.6
   ATP + dADP ⇌ dATP + ADP  (intracellular)
   Genes: ndk or pykA or MetaCyc_LMO1929_MONOMER

33. dATP:pyruvate 2-O-phosphotransferase, EC 2.7.1.40
   pyruvate + dATP ⇌ H(+) + dADP + phosphoenolpyruvate  (intracellular)
   Genes: pykA or ndk

34. 2'-Deoxyadenosine 5'-diphosphate:oxidized-thioredoxin 2'-oxidoreductase, EC 1.17.4.1
   thioredoxin + ADP ⇌ thioredoxin disulfide + H2O + dADP  (intracellular)
   Genes: nrdF or lmo2155 or MetaCyc_LMO2154_MONOMER or MetaCyc_LMO2155_MONOMER

35. ATP:dAMP phosphotransferase, EC 2.7.4.11, 2.7.4.3
   dADP + ADP ⇌ ATP + dAMP  (intracellular)
   Genes: adk

36. 2'-Deoxyguanosine 5'-triphosphate:oxydized-thioredoxin 2'-oxidoreductase, EC 1.17.4.2
   thioredoxin + GTP ⇌ thioredoxin disulfide + H2O + dGTP(3-)  (intracellular)
   Genes: lmo0279

37. ATP:dGDP phosphotransferase, EC 2.7.4.6
   H(+) + ATP + dGDP ⇌ dGTP(3-) + ADP  (intracellular)
   Genes: ndk or pykA or MetaCyc_LMO1929_MONOMER

38. Deoxyguanosine 5'-triphosphate:DNA deoxynucleotidyltransferase (DNA-directed), EC 2.7.7.7
   diphosphate(3-) + DNA ⇌ dGTP(3-) + DNA  (intracellular)
   Genes: dnaN or lmo0162 or polC or holA or polA or dnaE or dnaX

39. dGTP triphosphohydrolase, EC 3.1.5.1
   H2O + dGTP(3-) ⇌ H(+) + triphosphate(4-) + 2'-deoxyguanosine  (intracellular)
   Genes: lmo2657 or MetaCyc_LMO2657_MONOMER

40. Deoxyguanosine:orthophosphate ribosyltransferase, EC 2.4.2.1, 2.4.2.4
   guanine + 2-deoxy-alpha-D-ribose 1-phosphate(2-) ⇌ 2'-deoxyguanosine + phosphate  (intracellular)
   Genes: deoD or pnp or MetaCyc_LMO1856_MONOMER

41. dGTP:pyruvate 2-O-phosphotransferase, EC 2.7.1.40
   pyruvate + dGTP(3-) ⇌ H(+) + dGDP + phosphoenolpyruvate  (intracellular)
   Genes: pykA or ndk

42. AMP:diphosphate phospho-D-ribosyltransferase, EC 2.4.2.7, 2.4.2.8
   adenine + 5-phosphoribosyl diphosphate ⇌ diphosphate(3-) + AMP  (intracellular)
   Genes: apt or MetaCyc_LMO1524_MONOMER

43. IMP:diphosphate phospho-D-ribosyltransferase, EC 2.4.2.8
   hypoxanthine + 5-phosphoribosyl diphosphate ⇌ diphosphate(3-) + IMP(2-)  (intracellular)
   Genes: lmo0219 or MetaCyc_LMO1885_MONOMER

44. IMP:L-aspartate ligase (GDP-forming), EC 6.3.4.4
   H(+) + IMP(2-) + L-aspartate(1-) + GTP ⇌ 2 H(+) + GDP(2-) + N(6)-(1,2-dicarboxylatoethyl)-AMP(4-) + phosphate  (intracellular)
   Genes: purA or MetaCyc_LMO0055_MONOMER

45. N6-(1,2-dicarboxyethyl)AMP AMP-lyase (fumarate-forming), EC 4.3.2.2
   AMP + fumarate(2-) ⇌ N(6)-(1,2-dicarboxylatoethyl)-AMP(4-)  (intracellular)
   Genes: purB or MetaCyc_LMO1773_MONOMER

46. ATP:GMP phosphotransferase, EC 2.7.4.8
   H(+) + GMP(3-) + ATP ⇌ GDP(2-) + ADP  (intracellular)
   Genes: gmk or MetaCyc_LMO1827_MONOMER

47. ATP:GDP phosphotransferase, EC 2.7.4.6, 2.7.4.8
   H(+) + GTP + ADP ⇌ ATP + GDP(2-)  (intracellular)
   Genes: ndk or pykA or MetaCyc_LMO1929_MONOMER

48. guanosine-3',5'-bis(diphosphate) 3'-diphosphohydrolase, EC 3.1.7.2
   H(+) + guanosine 3',5'-bis(diphosphate) + H2O ⇌ diphosphate(3-) + GDP(2-)  (intracellular)
   Genes: MetaCyc_LMO1523_MONOMER

49. GTP phosphohydrolase, EC 3.6.1.15, 3.6.1.3, 3.6.1.5, 3.6.5.-, 3.6.5.1, 3.6.5.2, 3.6.5.3, 3.6.5.4, 3.6.5.5, 3.6.5.6, 3.6.5.n1
   H(+) + H2O + GTP ⇌ H(+) + GDP(2-) + phosphate  (intracellular)
   Genes: MetaCyc_LMO2811_MONOMER

50. GMP:diphosphate 5-phospho-alpha-D-ribosyltransferase, EC 2.4.2.22, 2.4.2.7, 2.4.2.8
   guanine + 5-phosphoribosyl diphosphate ⇌ diphosphate(3-) + GMP(3-)  (intracellular)
   Genes: lmo0219 or lmo1885 or apt or MetaCyc_LMO1885_MONOMER

51. GTP diphosphohydrolase (diphosphate-forming), EC 3.5.4.25, 3.6.1.19, 3.6.1.55, 3.6.1.8, 3.6.1.9
   H2O + GTP ⇌ H(+) + diphosphate(3-) + GMP(3-)  (intracellular)
   Genes: lmo1239

52. ATP:guanosine 5'-phosphotransferase, EC 2.7.1.73
   H(+) + GMP(3-) + ADP ⇌ ATP + guanosine  (intracellular)

53. guanosine:phosphate alpha-D-ribosyltransferase, EC 2.4.2.1, 2.4.2.15
   guanine + alpha-D-ribose 1-phosphate(2-) ⇌ guanosine + phosphate  (intracellular)
   Genes: deoD or pnp

54. Inosine 5'-triphosphate pyrophosphohydrolase, EC 3.6.1.-, 3.6.1.19, 3.6.1.8
   H2O + ITP(3-) ⇌ H(+) + diphosphate(3-) + IMP(2-)  (intracellular)
   Genes: lmo1239

55. IMP:NAD+ oxidoreductase, EC 1.1.1.205
   H(+) + NADH(2-) + 5'-xanthylate(2-) ⇌ IMP(2-) + H2O + NAD(+)  (intracellular)
   Genes: lmo0132 or guaB or MetaCyc_LMO0132_MONOMER or MetaCyc_LMO2758_MONOMER

56. IMP 1,2-hydrolase (decyclizing), EC 2.1.2.3, 3.5.4.10
   IMP(2-) + H2O ⇌ 5-formamido-1-(5-phospho-D-ribosyl)imidazole-4-carboxamide(2-)  (intracellular)
   Genes: purH or MetaCyc_LMO1765_MONOMER

57. 10-Formyltetrahydrofolate:5'-phosphoribosyl-5-amino-4-imidazolecarboxamide formyltransferase, EC 2.1.2.3
   10-formyltetrahydrofolate(2-) + 5-amino-1-(5-phospho-D-ribosyl)imidazole-4-carboxamide(2-) ⇌ 5-formamido-1-(5-phospho-D-ribosyl)imidazole-4-carboxamide(2-) + (6S)-5,6,7,8-tetrahydrofolate  (intracellular)
   Genes: purH or purN or lmo1877 or MetaCyc_LMO1765_MONOMER

58. 5-formaminoimidazole-4-carboxamide-1-beta-D-ribofuranosyl 5'-monophosphate synthetase, EC 6.3.4.-
   ATP + 5-amino-1-(5-phospho-D-ribosyl)imidazole-4-carboxamide(2-) + formate ⇌ 5-formamido-1-(5-phospho-D-ribosyl)imidazole-4-carboxamide(2-) + ADP + phosphate  (intracellular)
   Genes: purH

59. 10-Formyltetrahydrofolate:5'-phosphoribosylglycinamide formyltransferase, EC 2.1.2.2
   H(+) + N(2)-formyl-N(1)-(5-phospho-D-ribosyl)glycinamide(2-) + (6S)-5,6,7,8-tetrahydrofolate ⇌ 10-formyltetrahydrofolate(2-) + N(1)-(5-phospho-D-ribosyl)glycinamide(1-)  (intracellular)
   Genes: purN or purH or lmo1877 or MetaCyc_LMO1764_MONOMER

60. 5-Phospho-D-ribosylamine:glycine ligase (ADP-forming), EC 6.3.4.13
   H(+) + N(1)-(5-phospho-D-ribosyl)glycinamide(1-) + ADP + phosphate ⇌ glycine + ATP + 5-phosphonato-D-ribosylaminium(1-)  (intracellular)
   Genes: purD or MetaCyc_LMO1764_MONOMER

61. 5-Formiminotetrahydrofolate:glycine N-formiminotransferase, EC 2.1.2.4
   glycine + 5-formimidoyltetrahydrofolate(2-) ⇌ N-formimidoylglycine zwitterion + (6S)-5,6,7,8-tetrahydrofolate  (intracellular)
   Genes: MetaCyc_LMO1078_MONOMER

62. 5'-Inosinate phosphoribohydrolase, EC 3.2.2.12
   hypoxanthine + D-ribose 5-phosphate ⇌ IMP(2-) + H2O  (intracellular)
   Genes: lmo0219

63. XTP pyrophosphohydrolase, EC 3.6.1.-, 3.6.1.19
   H(+) + diphosphate(3-) + 5'-xanthylate(2-) ⇌ XTP(3-) + H2O  (intracellular)
   Genes: lmo1239

64. 2'-Deoxyinosine-5'-triphosphate pyrophosphohydrolase, EC 3.6.1.-, 3.6.1.19
   dITP + H2O ⇌ H(+) + diphosphate(3-) + dIMP  (intracellular)
   Genes: lmo1239

65. 1-(5'-Phosphoribosyl)-5-amino-4-imidazolecarboxamide:pyrophosphate phosphoribosyltransferase, EC 2.4.2.7
   5-phosphoribosyl diphosphate + 5-amino-4-imidazolecarboxyamide ⇌ diphosphate(3-) + 5-amino-1-(5-phospho-D-ribosyl)imidazole-4-carboxamide(2-)  (intracellular)
   Genes: apt

66. 1-(5'-Phosphoribosyl)-5-amino-4-(N-succinocarboxamide)-imidazole AMP-lyase, EC 4.3.2.2
   (2S)-2-[5-amino-1-(5-O-phosphonato-beta-D-ribosyl)imidazole-4-carboxamido]succinate ⇌ 5-amino-1-(5-phospho-D-ribosyl)imidazole-4-carboxamide(2-) + fumarate(2-)  (intracellular)
   Genes: purB or MetaCyc_LMO1773_MONOMER

67. R02141, EC 3.5.2.-
   H(+) + 4-ureido-5-imidazole carboxylate ⇌ 9H-xanthine + H2O  (intracellular)

68. ATP:D-ribose-5-phosphate diphosphotransferase, EC 2.7.6.1
   H(+) + AMP + 5-phosphoribosyl diphosphate ⇌ ATP + D-ribose 5-phosphate  (intracellular)
   Genes: prs or prs or MetaCyc_LMO0199_MONOMER or MetaCyc_LMO0509_MONOMER

69. D-Ribose 1,5-phosphomutase, EC 5.4.2.2, 5.4.2.7
   alpha-D-ribose 1-phosphate(2-) ⇌ D-ribose 5-phosphate  (intracellular)
   Genes: drm or lmo2475 or MetaCyc_LMO1954_MONOMER

70. ADP-ribose ribophosphohydrolase, EC 3.6.1.-, 3.6.1.13, 3.6.1.21, 3.6.1.53
   H2O + ADP-D-ribose ⇌ 2 H(+) + AMP + D-ribose 5-phosphate  (intracellular)
   Genes: lmo1965

71. AMP phosphoribohydrolase, EC 3.2.2.4
   adenine + D-ribose 5-phosphate ⇌ AMP + H2O  (intracellular)

72. 1-(5-Phosphoribosyl)-5-amino-4-carboxyimidazole:L-aspartate ligase (ADP-forming), EC 6.3.2.6
   H(+) + (2S)-2-[5-amino-1-(5-O-phosphonato-beta-D-ribosyl)imidazole-4-carboxamido]succinate + ADP + phosphate ⇌ ATP + L-aspartate(1-) + 5-amino-1-(5-phosphonato-D-ribosyl)imidazole-4-carboxylate  (intracellular)
   Genes: purC or MetaCyc_LMO1772_MONOMER

73. 5-carboxyamino-1-(5-phospho-D-ribosyl)imidazole carboxymutase, EC 5.4.99.18
   5-amino-1-(5-phosphonato-D-ribosyl)imidazole-4-carboxylate ⇌ 5-carboxylatoamino-1-(5-O-phosphonato-D-ribosyl)imidazole(3-)  (intracellular)
   Genes: purE

74. ATP:ADP phosphatransferase, EC 2.4.2.12, 2.7.4.6, 3.6.4.10
   ATP + ADP ⇌ ATP + ADP  (intracellular)
   Genes: ndk or pykA

75. ATP:AMP phosphotransferase, EC 2.7.4.3
   AMP + ATP ⇌ 2 ADP  (intracellular)
   Genes: adk or MetaCyc_LMO2611_MONOMER

76. ATP:IDP phosphotransferase, EC 2.7.4.6
   H(+) + ATP + IDP ⇌ ITP(3-) + ADP  (intracellular)
   Genes: ndk

77. Adenosine:phosphate alpha-D-ribosyltransferase, EC 2.4.2.1, 2.4.2.28
   adenosine + phosphate ⇌ adenine + alpha-D-ribose 1-phosphate(2-)  (intracellular)
   Genes: deoD or pnp or MetaCyc_LMO1856_MONOMER or MetaCyc_LMO1953_MONOMER

78. Deoxyadenosine:orthophosphate ribosyltransferase, EC 2.4.2.1, 2.4.2.4
   adenine + 2-deoxy-alpha-D-ribose 1-phosphate(2-) ⇌ 2'-deoxyadenosine + phosphate  (intracellular)
   Genes: deoD or pnp or MetaCyc_LMO1856_MONOMER

79. Adenosine ribohydrolase, EC 3.2.2.1, 3.2.2.7, 3.2.2.8
   H2O + adenosine ⇌ adenine + beta-D-ribose  (intracellular)
   Genes: deoD or pnp

80. ATP:dIDP phosphotransferase, EC 2.7.4.6
   dIDP + ATP ⇌ dITP + ADP  (intracellular)
   Genes: ndk

81. guanosine 3'-diphosphate 5'-triphosphate 5'-phosphohydrolase, EC 3.6.1.11, 3.6.1.40
   2 H(+) + guanosine 3',5'-bis(diphosphate) + phosphate ⇌ H(+) + guanosine 3'-diphosphate 5'-triphosphate + H2O  (intracellular)

82. ATP:GTP 3'-diphosphotransferase, EC 2.7.6.5
   H(+) + AMP + guanosine 3'-diphosphate 5'-triphosphate ⇌ ATP + GTP  (intracellular)
   Genes: lmo0967 or relA or MetaCyc_LMO1523_MONOMER

Subsystem: Purine metabolism